AGORA 1.03 Bifidobacterium longum infantis 157F-NC: Glyoxylate and dicarboxylate metabolism
Organism: Bifidobacterium longum infantis 157F-NC
3 reactions and 4 genes.

1. Glyoxylate Oxidase
   glyoxylate + H2O + NAD+ -> 2 H+ + NADH + oxalate(2-)  (cytosol)
   Genes: 565040.3.peg.520

2. lacaldehyde reductase (S-propane-1,2-diol forming), EC 1.1.1.77
   H+ + (S)-lactaldehyde + NADH <-> (S)-propane-1,2-diol + NAD+  (cytosol)
   Genes: 565040.3.peg.1695

3. Phosphoglycolate Phosphatase, EC 3.1.3.18
   2-phosphonatoglycolate(3-) + H2O -> glycolate + phosphate  (cytosol)
   Genes: 565040.3.peg.1034 or 565040.3.peg.1577

Genes: 565040.3.peg.520, 565040.3.peg.1695, 565040.3.peg.1034, 565040.3.peg.1577